Seed224308_1_SEED_model: B. subtilis (wbryant/incognito): Terpenoid backbone biosynthesis
Organism: an organism or community that the file does not name
13 reactions and 10 genes.
The model file names no subsystems; reactions are grouped by the subsystem or pathway that their identifiers have in BiGG, VMH, KEGG or MetaCyc, so a group may be only a fragment of its pathway.

1. CTP-C-Methyl-D-erythritol 4-phosphate cytidylyltransferase, EC 2.7.7.60
   2-C-methyl-D-erythritol4-phosphate + CTP <-> 4--cytidine5-diphospho-2-C-methyl-D-erythritol + PPi  (cytosol)
   Genes: Bsu0090

2. ATP-Cytidine_5'-diphospho-2-C-methyl-D-erythritol, EC 2.7.1.148
   4--cytidine5-diphospho-2-C-methyl-D-erythritol + ATP <-> 2-phospho-4--cytidine5-diphospho-2-C-methyl-D-erythritol + ADP  (cytosol)
   Genes: Bsu0046

3. 2-Phospho-4-(cytidine 5'-diphospho)-2-C-methyl-D-erythritol, EC 4.6.1.12
   2-phospho-4--cytidine5-diphospho-2-C-methyl-D-erythritol <-> 2-C-methyl-D-erythritol2-4-cyclodiphosphate + CMP  (cytosol)
   Genes: Bsu0091

4. 1-Deoxy-D-xylulose-5-phosphate isomeroreductase, EC 1.1.1.267
   NADP + 2-C-methyl-D-erythritol4-phosphate <-> H+ + 1-deoxy-D-xylulose5-phosphate + NADPH  (cytosol)
   Genes: Bsu1656

5. dimethyallyl diphosphate:NADP+ oxidoreductase, EC 1.17.1.2
   H+ + 1-Hydroxy-2-methyl-2-butenyl 4-diphosphate + NADPH -> NADP + H2O + DMAPP  (cytosol)
   Genes: Bsu2513

6. Dimethylallyl-diphosphate:isopentenyl-diphosphate, EC 2.5.1.1
   Isopentenyldiphosphate + DMAPP -> PPi + Geranyldiphosphate  (cytosol)
   Genes: Bsu2426

7. Geranyl-diphosphate:isopentenyl-diphosphate geranyltrans-transferase, EC 2.5.1.1
   Isopentenyldiphosphate + Geranyldiphosphate -> PPi + Farnesyldiphosphate  (cytosol)
   Genes: Bsu2426

8. trans,trans-Farnesyl-diphosphate:isopentenyl-diphosphate, EC 2.5.1.29
   Isopentenyldiphosphate + Farnesyldiphosphate -> Geranylgeranyl diphosphate + PPi  (cytosol)
   Genes: Bsu2273 and Bsu2275

9. Isopentenyl-diphosphate delta3-delta2-isomerase, EC 5.3.3.2
   Isopentenyldiphosphate <-> DMAPP  (cytosol)
   Genes: Bsu2286

10. isopentenyl-diphosphate:NAD(P)+ oxidoreductase, EC 1.17.1.2
   H+ + 1-Hydroxy-2-methyl-2-butenyl 4-diphosphate + NADPH -> Isopentenyldiphosphate + NADP + H2O  (cytosol)
   Genes: Bsu2513

11. di-trans,poly-cis-Decaprenyl-diphosphate:isopentenyl-diphosphate, EC 2.5.1.31
   7 Isopentenyldiphosphate + trans,trans,cis-Geranylgeranyl diphosphate -> Bactoprenyl diphosphate + 7 PPi  (cytosol)
   Genes: Bsu1654

12. 1-hydroxy-2-methyl-2-(E)-butenyl 4-diphosphate reductase (dmpp), EC 1.17.1.2
   H+ + NADH + 1-Hydroxy-2-methyl-2-butenyl 4-diphosphate -> H2O + NAD + DMAPP  (cytosol)
   Genes: Bsu2513

13. 1-hydroxy-2-methyl-2-(E)-butenyl 4-diphosphate reductase (ipdp), EC 1.17.1.2
   H+ + NADH + 1-Hydroxy-2-methyl-2-butenyl 4-diphosphate -> Isopentenyldiphosphate + H2O + NAD  (cytosol)
   Genes: Bsu2513

Genes: Bsu0090, Bsu1656, Bsu2513, Bsu2426, Bsu1654, Bsu0046, Bsu2273, Bsu2275, Bsu2286, Bsu0091